# Metabolic pathways - Kushneria konosiri (part 2 of 8)
KEGG pathway kus01100
Organism: Kushneria konosiri (Prokaryotes > Bacteria > other Gammaproteobacteria > Kushneria)
Derived from the reference map by orthology, which does not show that the pathway is active here.

## Cobalamin biosynthesis, cobyrinate a,c-diamide => cobalamin (module M00122, complete in this genome)
(1) Cob(II)yrinate a,c diamide <=> Adenosyl cobyrinate a,c diamide. 2 ATP + 2 Cob(II)yrinate a,c diamide + [Reduced NADPH---hemoprotein reductase] <=> 2 Triphosphate + 2 Adenosyl cobyrinate a,c diamide + [Oxidized NADPH---hemoprotein reductase] (R12184, EC 2.5.1.17). Catalysed by cob(I)alamin adenosyltransferase: B9G99_13460, B9G99_14415.
(2) Adenosyl cobyrinate a,c diamide <=> Adenosyl cobyrinate hexaamide. Adenosyl cobyrinate a,c diamide + 4 L-Glutamine + 4 ATP + 4 H2O <=> Adenosyl cobyrinate hexaamide + 4 L-Glutamate + 4 Orthophosphate + 4 ADP (R05225, EC 6.3.5.10). Catalysed by adenosylcobyric acid synthase: B9G99_14390.
(3) Adenosyl cobyrinate hexaamide <=> Adenosyl cobinamide. ATP + Adenosyl cobyrinate hexaamide + (R)-1-Aminopropan-2-ol <=> ADP + Orthophosphate + Adenosyl cobinamide (R07302, EC 6.3.1.10). Catalysed by cobalamin biosynthesis protein CobC: B9G99_14450; adenosylcobinamide-phosphate synthase: B9G99_14445.
(4) Adenosyl cobinamide <=> Adenosyl cobinamide phosphate. Adenosyl cobinamide + ATP <=> Adenosyl cobinamide phosphate + ADP (R05221, EC 2.7.1.156). Catalysed by adenosylcobinamide kinase / adenosylcobinamide-phosphate guanylyltransferase: B9G99_14435. Alternatively: Adenosyl cobinamide + GTP <=> Adenosyl cobinamide phosphate + GDP (R06558, EC 2.7.1.156). Catalysed by adenosylcobinamide kinase / adenosylcobinamide-phosphate guanylyltransferase: B9G99_14435.
  Alternative to steps 3-4: Adenosyl cobyrinate hexaamide <=> Adenosyl cobinamide phosphate. Adenosyl cobyrinate hexaamide + D-1-Aminopropan-2-ol O-phosphate + ATP <=> Adenosyl cobinamide phosphate + ADP + Orthophosphate (R06529, EC 6.3.1.10). Catalysed by cobalamin biosynthesis protein CobC: B9G99_14450; adenosylcobinamide-phosphate synthase: B9G99_14445.
(5) Adenosyl cobinamide phosphate <=> Adenosine-GDP-cobinamide. Adenosyl cobinamide phosphate + GTP <=> Adenosine-GDP-cobinamide + Diphosphate (R05222, EC 2.7.7.62). Catalysed by adenosylcobinamide kinase / adenosylcobinamide-phosphate guanylyltransferase: B9G99_14435.
(6) New starting compound: Dimethylbenzimidazole <=> N1-(5-Phospho-alpha-D-ribosyl)-5,6-dimethylbenzimidazole. Nicotinate D-ribonucleotide + Dimethylbenzimidazole <=> Nicotinate + N1-(5-Phospho-alpha-D-ribosyl)-5,6-dimethylbenzimidazole + H+ (R04148, EC 2.4.2.21). Catalysed by nicotinate-nucleotide--dimethylbenzimidazole phosphoribosyltransferase: B9G99_14425.
(7) N1-(5-Phospho-alpha-D-ribosyl)-5,6-dimethylbenzimidazole <=> alpha-Ribazole. N1-(5-Phospho-alpha-D-ribosyl)-5,6-dimethylbenzimidazole + H2O <=> alpha-Ribazole + Orthophosphate (R04594, EC 3.1.3.73). Catalysed by alpha-ribazole phosphatase: B9G99_14440.
(8) Adenosine-GDP-cobinamide + alpha-Ribazole <=> Cobamide coenzyme. Cobamide coenzyme + GMP <=> Adenosine-GDP-cobinamide + alpha-Ribazole (R05223, EC 2.7.8.26). Catalysed by adenosylcobinamide-GDP ribazoletransferase: B9G99_14430.

## Riboflavin biosynthesis, plants and bacteria, GTP => riboflavin/FMN/FAD (module M00125, complete in this genome)
(1) GTP <=> 2,5-Diamino-6-(5-phospho-D-ribosylamino)pyrimidin-4(3H)-one. GTP + 4 H2O <=> Formate + 2,5-Diamino-6-(5-phospho-D-ribosylamino)pyrimidin-4(3H)-one + 2 Orthophosphate (R00425, EC 3.5.4.25). Catalysed by GTP cyclohydrolase II: B9G99_07170; 3,4-dihydroxy 2-butanone 4-phosphate synthase / GTP cyclohydrolase II: B9G99_01550.
(2) 2,5-Diamino-6-(5-phospho-D-ribosylamino)pyrimidin-4(3H)-one <=> 5-Amino-6-(5'-phosphoribosylamino)uracil. 2,5-Diamino-6-(5-phospho-D-ribosylamino)pyrimidin-4(3H)-one + H2O <=> 5-Amino-6-(5'-phosphoribosylamino)uracil + Ammonia (R03459, EC 3.5.4.26). Catalysed by diaminohydroxyphosphoribosylaminopyrimidine deaminase / 5-amino-6-(5-phosphoribosylamino)uracil reductase: B9G99_01555, B9G99_12705.
(3) 5-Amino-6-(5'-phosphoribosylamino)uracil <=> 5-Amino-6-(5'-phospho-D-ribitylamino)uracil. 5-Amino-6-(5'-phospho-D-ribitylamino)uracil + NADP+ <=> 5-Amino-6-(5'-phosphoribosylamino)uracil + NADPH + H+ (R03458, EC 1.1.1.193). Catalysed by diaminohydroxyphosphoribosylaminopyrimidine deaminase / 5-amino-6-(5-phosphoribosylamino)uracil reductase: B9G99_01555, B9G99_12705.
(4) 5-Amino-6-(5'-phospho-D-ribitylamino)uracil <=> 5-Amino-6-(1-D-ribitylamino)uracil. 5-Amino-6-(5'-phospho-D-ribitylamino)uracil + H2O <=> 5-Amino-6-(1-D-ribitylamino)uracil + Orthophosphate (R07280, EC 3.1.3.104). Catalysed by FMN hydrolase / 5-amino-6-(5-phospho-D-ribitylamino)uracil phosphatase: B9G99_07485.
(5) New starting compound: D-Ribulose 5-phosphate <=> L-3,4-Dihydroxybutan-2-one 4-phosphate. D-Ribulose 5-phosphate <=> L-3,4-Dihydroxybutan-2-one 4-phosphate + Formate (R07281, EC 4.1.99.12). Catalysed by 3,4-dihydroxy 2-butanone 4-phosphate synthase: B9G99_09075; 3,4-dihydroxy 2-butanone 4-phosphate synthase / GTP cyclohydrolase II: B9G99_01550.
(6) 5-Amino-6-(1-D-ribitylamino)uracil + L-3,4-Dihydroxybutan-2-one 4-phosphate <=> 6,7-Dimethyl-8-(D-ribityl)lumazine. 5-Amino-6-(1-D-ribitylamino)uracil + L-3,4-Dihydroxybutan-2-one 4-phosphate <=> 6,7-Dimethyl-8-(D-ribityl)lumazine + 2 H2O + Orthophosphate (R04457, EC 2.5.1.78). Catalysed by 6,7-dimethyl-8-ribityllumazine synthase: B9G99_01545.
(7) 6,7-Dimethyl-8-(D-ribityl)lumazine <=> Riboflavin. 2 6,7-Dimethyl-8-(D-ribityl)lumazine <=> Riboflavin + 5-Amino-6-(1-D-ribitylamino)uracil (R00066, EC 2.5.1.9). Catalysed by riboflavin synthase: B9G99_15570.
(8) Riboflavin <=> FMN. ATP + Riboflavin <=> ADP + FMN (R00549, EC 2.7.1.26). Catalysed by riboflavin kinase / FMN adenylyltransferase: B9G99_09565.
(9) FMN <=> FAD. ATP + FMN <=> Diphosphate + FAD (R00161, EC 2.7.7.2). Catalysed by riboflavin kinase / FMN adenylyltransferase: B9G99_09565.

## Histidine biosynthesis, PRPP => histidine (module M00026, complete in this genome)
(1) 5-Phospho-alpha-D-ribose 1-diphosphate <=> 1-(5-Phospho-D-ribosyl)-ATP. 1-(5-Phospho-D-ribosyl)-ATP + Diphosphate <=> ATP + 5-Phospho-alpha-D-ribose 1-diphosphate (R01071, EC 2.4.2.17). Catalysed by ATP phosphoribosyltransferase: B9G99_16285; ATP phosphoribosyltransferase regulatory subunit: B9G99_01065.
(2) 1-(5-Phospho-D-ribosyl)-ATP <=> Phosphoribosyl-AMP. 1-(5-Phospho-D-ribosyl)-ATP + H2O <=> Phosphoribosyl-AMP + Diphosphate (R04035, EC 3.6.1.31). Catalysed by phosphoribosyl-ATP pyrophosphohydrolase: B9G99_02565.
(3) Phosphoribosyl-AMP <=> 5-(5-Phospho-D-ribosylaminoformimino)-1-(5-phosphoribosyl)-imidazole-4-carboxamide. Phosphoribosyl-AMP + H2O <=> 5-(5-Phospho-D-ribosylaminoformimino)-1-(5-phosphoribosyl)-imidazole-4-carboxamide (R04037, EC 3.5.4.19). Catalysed by phosphoribosyl-AMP cyclohydrolase: B9G99_14720.
(4) 5-(5-Phospho-D-ribosylaminoformimino)-1-(5-phosphoribosyl)-imidazole-4-carboxamide <=> N-(5'-Phospho-D-1'-ribulosylformimino)-5-amino-1-(5''-phospho-D-ribosyl)-4-imidazolecarboxamide (R04640, EC 5.3.1.16). Catalysed by phosphoribosylformimino-5-aminoimidazole carboxamide ribotide isomerase: B9G99_04115.
(5) N-(5'-Phospho-D-1'-ribulosylformimino)-5-amino-1-(5''-phospho-D-ribosyl)-4-imidazolecarboxamide <=> D-erythro-1-(Imidazol-4-yl)glycerol 3-phosphate. N-(5'-Phospho-D-1'-ribulosylformimino)-5-amino-1-(5''-phospho-D-ribosyl)-4-imidazolecarboxamide + L-Glutamine <=> D-erythro-1-(Imidazol-4-yl)glycerol 3-phosphate + 1-(5'-Phosphoribosyl)-5-amino-4-imidazolecarboxamide + L-Glutamate (R04558, EC 4.3.2.10). Catalysed by imidazole glycerol-phosphate synthase subunit HisF: B9G99_04120; imidazole glycerol-phosphate synthase subunit HisH: B9G99_04110.
(6) D-erythro-1-(Imidazol-4-yl)glycerol 3-phosphate <=> 3-(Imidazol-4-yl)-2-oxopropyl phosphate. D-erythro-1-(Imidazol-4-yl)glycerol 3-phosphate <=> 3-(Imidazol-4-yl)-2-oxopropyl phosphate + H2O (R03457, EC 4.2.1.19). Catalysed by imidazoleglycerol-phosphate dehydratase: B9G99_04105.
(7) 3-(Imidazol-4-yl)-2-oxopropyl phosphate <=> L-Histidinol phosphate. L-Histidinol phosphate + 2-Oxoglutarate <=> 3-(Imidazol-4-yl)-2-oxopropyl phosphate + L-Glutamate (R03243, EC 2.6.1.9). Catalysed by histidinol-phosphate aminotransferase: B9G99_04170, B9G99_07315.
(8) L-Histidinol phosphate <=> L-Histidinol. Reaction R03013. No gene is listed for this step.
(9) L-Histidinol <=> L-Histidinal. L-Histidinol + NAD+ <=> L-Histidinal + NADH + H+ (R03012, EC 1.1.1.23). Catalysed by histidinol dehydrogenase: B9G99_16280.
(10) L-Histidinal <=> L-Histidine. L-Histidinal + H2O + NAD+ <=> L-Histidine + NADH + H+ (R01163, EC 1.1.1.23). Catalysed by histidinol dehydrogenase: B9G99_16280.

## Ubiquinone biosynthesis, prokaryotes, chorismate (+ polyprenyl-PP) => ubiquinol (module M00117, complete in this genome)
(1) Chorismate <=> 4-Hydroxybenzoate. 4-Hydroxybenzoate + Pyruvate <=> Chorismate (R01302, EC 4.1.3.40). Catalysed by chorismate lyase: B9G99_05810.
(2) 4-Hydroxybenzoate + all-trans-Polyprenyl diphosphate <=> 4-Hydroxy-3-polyprenylbenzoate. all-trans-Polyprenyl diphosphate + 4-Hydroxybenzoate <=> 4-Hydroxy-3-polyprenylbenzoate + Diphosphate (R05000, EC 2.5.1.39). Catalysed by 4-hydroxybenzoate polyprenyltransferase: B9G99_05805.
(3) 4-Hydroxy-3-polyprenylbenzoate <=> 2-Polyprenylphenol. 2-Polyprenylphenol + CO2 <=> 4-Hydroxy-3-polyprenylbenzoate (R04985, EC 4.1.1.98). Catalysed by 4-hydroxy-3-polyprenylbenzoate decarboxylase: B9G99_02620; flavin prenyltransferase: B9G99_05295.
(4) 2-Polyprenylphenol <=> 2-Polyprenyl-6-hydroxyphenol. 2-Polyprenylphenol + NADPH + H+ + Oxygen <=> 2-Polyprenyl-6-hydroxyphenol + NADP+ + H2O (R08768, EC 1.14.13.240). Catalysed by 2-polyprenylphenol 6-hydroxylase: B9G99_07005.
(5) 2-Polyprenyl-6-hydroxyphenol <=> 2-Polyprenyl-6-methoxyphenol. 2-Polyprenyl-6-hydroxyphenol + S-Adenosyl-L-methionine <=> 2-Polyprenyl-6-methoxyphenol + S-Adenosyl-L-homocysteine (R08769, EC 2.1.1.222). Catalysed by 2-polyprenyl-6-hydroxyphenyl methylase / 3-demethylubiquinone-9 3-methyltransferase: B9G99_14805.
(6) 2-Polyprenyl-6-methoxyphenol <=> 2-Methoxy-6-all-trans-polyprenyl-1,4-benzoquinol. 2-Polyprenyl-6-methoxyphenol + Oxygen <=> 2-Methoxy-6-all-trans-polyprenyl-1,4-benzoquinol + H2O (R12658, EC 1.14.13.-). Catalysed by 2-octaprenyl-6-methoxyphenol hydroxylase: B9G99_07000.
(7) 2-Methoxy-6-all-trans-polyprenyl-1,4-benzoquinol <=> 5-Methoxy-2-methyl-3-(all-trans-polyprenyl)benzene-1,4-diol. S-Adenosyl-L-methionine + 2-Methoxy-6-all-trans-polyprenyl-1,4-benzoquinol <=> S-Adenosyl-L-homocysteine + 5-Methoxy-2-methyl-3-(all-trans-polyprenyl)benzene-1,4-diol (R09737, EC 2.1.1.201). Catalysed by demethylmenaquinone methyltransferase / 2-methoxy-6-polyprenyl-1,4-benzoquinol methylase: B9G99_02550.
(8) 5-Methoxy-2-methyl-3-(all-trans-polyprenyl)benzene-1,4-diol <=> 3-Demethylubiquinol. 5-Methoxy-2-methyl-3-(all-trans-polyprenyl)benzene-1,4-diol + Reduced acceptor + Oxygen <=> 3-Demethylubiquinol + Acceptor + H2O (R12067, EC 1.14.99.60). Catalysed by 3-demethoxyubiquinol 3-hydroxylase: B9G99_06840; 3-demethoxyubiquinol 3-hydroxylase: B9G99_11910.
(9) 3-Demethylubiquinol <=> Ubiquinol. S-Adenosyl-L-methionine + 3-Demethylubiquinol <=> S-Adenosyl-L-homocysteine + Ubiquinol (R12657, EC 2.1.1.64). Catalysed by 2-polyprenyl-6-hydroxyphenyl methylase / 3-demethylubiquinone-9 3-methyltransferase: B9G99_14805.

## Deoxyribonucleotide biosynthesis, ADP/GDP/CDP/UDP => dATP/dGTP/dCTP/dUTP (module M00053, complete in this genome)
(1) ADP <=> dADP. dADP + Thioredoxin disulfide + H2O <=> Thioredoxin + ADP (R02017, EC 1.17.4.1). Catalysed by ribonucleoside-diphosphate reductase alpha chain: B9G99_09730; ribonucleoside-diphosphate reductase beta chain: B9G99_09725.
(2) dADP <=> dATP. ATP + dADP <=> ADP + dATP (R01137, EC 2.7.4.6). Catalysed by nucleoside-diphosphate kinase: B9G99_09990.
(3) New starting compound: GDP <=> dGDP. dGDP + Thioredoxin disulfide + H2O <=> GDP + Thioredoxin (R02019, EC 1.17.4.1). Catalysed by ribonucleoside-diphosphate reductase alpha chain: B9G99_09730; ribonucleoside-diphosphate reductase beta chain: B9G99_09725.
(4) dGDP <=> dGTP. ATP + dGDP <=> ADP + dGTP (R01857, EC 2.7.4.6). Catalysed by nucleoside-diphosphate kinase: B9G99_09990.
(5) New starting compound: CDP <=> dCDP. dCDP + Thioredoxin disulfide + H2O <=> Thioredoxin + CDP (R02024, EC 1.17.4.1). Catalysed by ribonucleoside-diphosphate reductase alpha chain: B9G99_09730; ribonucleoside-diphosphate reductase beta chain: B9G99_09725.
(6) dCDP <=> dCTP. ATP + dCDP <=> ADP + dCTP (R02326, EC 2.7.4.6). Catalysed by nucleoside-diphosphate kinase: B9G99_09990.
(7) New starting compound: UDP <=> dUDP. dUDP + Thioredoxin disulfide + H2O <=> Thioredoxin + UDP (R02018, EC 1.17.4.1). Catalysed by ribonucleoside-diphosphate reductase alpha chain: B9G99_09730; ribonucleoside-diphosphate reductase beta chain: B9G99_09725.
(8) dUDP <=> dUTP. ATP + dUDP <=> ADP + dUTP (R02331, EC 2.7.4.6). Catalysed by nucleoside-diphosphate kinase: B9G99_09990.

## Betaine degradation, bacteria, betaine => pyruvate (module M00975, complete in this genome)
(1) Betaine <=> N,N-Dimethylglycine. Betaine + NADH + H+ + Oxygen <=> N,N-Dimethylglycine + NAD+ + Formaldehyde + H2O (R13016, EC 1.14.13.251). Catalysed by glycine betaine monooxygenase A: B9G99_08120; glycine betaine monooxygenase B: B9G99_08125.
(2) N,N-Dimethylglycine <=> Sarcosine. N,N-Dimethylglycine + 2 Oxidized ferredoxin + H2O <=> Sarcosine + Formaldehyde + 2 Reduced ferredoxin + 2 H+ (R13028, EC 1.5.7.3). Catalysed by N,N-dimethylglycine/sarcosine dehydrogenase: B9G99_08085; N,N-dimethylglycine/sarcosine dehydrogenase ferredoxin subunit: B9G99_08090; N,N-dimethylglycine/sarcosine catabolism electron transfer flavoprotein subunit alpha: B9G99_08095; N,N-dimethylglycine/sarcosine catabolism electron transfer flavoprotein subunit beta: B9G99_08100.
(3) Sarcosine <=> Glycine. Sarcosine + H2O + Oxygen <=> Glycine + Formaldehyde + Hydrogen peroxide (R00610, EC 1.5.3.1). Catalysed by sarcosine oxidase: B9G99_11325; sarcosine oxidase, subunit alpha: B9G99_06220, B9G99_08150; sarcosine oxidase, subunit beta: B9G99_06210, B9G99_08140; sarcosine oxidase, subunit delta: B9G99_06215, B9G99_08145; sarcosine oxidase, subunit gamma: B9G99_06225, B9G99_08155. Alternatively: Sarcosine + Tetrahydrofolate + Oxygen <=> Glycine + 5,10-Methylenetetrahydrofolate + Hydrogen peroxide (R12967, EC 1.5.3.24). Catalysed by sarcosine oxidase, subunit alpha: B9G99_06220, B9G99_08150; sarcosine oxidase, subunit beta: B9G99_06210, B9G99_08140; sarcosine oxidase, subunit delta: B9G99_06215, B9G99_08145; sarcosine oxidase, subunit gamma: B9G99_06225, B9G99_08155. Alternatively: Sarcosine + 2 Oxidized ferredoxin + H2O <=> Glycine + Formaldehyde + 2 Reduced ferredoxin + 2 H+ (R13029, EC 1.5.7.3). Catalysed by N,N-dimethylglycine/sarcosine dehydrogenase: B9G99_08085; N,N-dimethylglycine/sarcosine dehydrogenase ferredoxin subunit: B9G99_08090; N,N-dimethylglycine/sarcosine catabolism electron transfer flavoprotein subunit alpha: B9G99_08095; N,N-dimethylglycine/sarcosine catabolism electron transfer flavoprotein subunit beta: B9G99_08100.
(4) Glycine <=> L-Serine. 5,10-Methylenetetrahydrofolate + Glycine + H2O <=> Tetrahydrofolate + L-Serine (R00945, EC 2.1.2.1). Catalysed by glycine hydroxymethyltransferase: glyA (B9G99_01705), glyA (B9G99_06205), glyA (B9G99_08135).
(5) L-Serine <=> Pyruvate. L-Serine <=> Pyruvate + Ammonia (R00220, EC 4.3.1.17, 4.3.1.19). Catalysed by L-serine dehydratase: B9G99_12005; threonine dehydratase: B9G99_02380, B9G99_06970.

## Tryptophan biosynthesis, chorismate => tryptophan (module M00023, complete in this genome)
(1) Chorismate <=> Anthranilate. Chorismate + Ammonia <=> Anthranilate + Pyruvate + H2O (R00985, EC 4.1.3.27). Catalysed by anthranilate synthase component I: B9G99_00340; anthranilate synthase component II: B9G99_00065. Alternatively: Chorismate + L-Glutamine <=> Anthranilate + Pyruvate + L-Glutamate (R00986, EC 4.1.3.27). Catalysed by anthranilate synthase component I: B9G99_00340; anthranilate synthase component II: B9G99_00065.
(2) Anthranilate <=> N-(5-Phospho-D-ribosyl)anthranilate. N-(5-Phospho-D-ribosyl)anthranilate + Diphosphate <=> Anthranilate + 5-Phospho-alpha-D-ribose 1-diphosphate (R01073, EC 2.4.2.18). Catalysed by anthranilate phosphoribosyltransferase: B9G99_00060.
(3) N-(5-Phospho-D-ribosyl)anthranilate <=> 1-(2-Carboxyphenylamino)-1-deoxy-D-ribulose 5-phosphate (R03509, EC 5.3.1.24). Catalysed by phosphoribosylanthranilate isomerase: B9G99_13360.
(4) 1-(2-Carboxyphenylamino)-1-deoxy-D-ribulose 5-phosphate <=> Indoleglycerol phosphate. 1-(2-Carboxyphenylamino)-1-deoxy-D-ribulose 5-phosphate <=> Indoleglycerol phosphate + CO2 + H2O (R03508, EC 4.1.1.48). Catalysed by indole-3-glycerol phosphate synthase: trpC (B9G99_00055).
(5) Indoleglycerol phosphate <=> L-Tryptophan. L-Serine + Indoleglycerol phosphate <=> L-Tryptophan + D-Glyceraldehyde 3-phosphate + H2O (R02722, EC 4.2.1.20). Catalysed by tryptophan synthase alpha chain: B9G99_05820; tryptophan synthase beta chain: B9G99_05825.

## Threonine biosynthesis, aspartate => homoserine => threonine (module M00018, complete in this genome)
(1) L-Aspartate <=> 4-Phospho-L-aspartate. ATP + L-Aspartate <=> ADP + 4-Phospho-L-aspartate (R00480, EC 2.7.2.4). Catalysed by aspartate kinase: B9G99_10960.
(2) 4-Phospho-L-aspartate <=> L-Aspartate 4-semialdehyde. L-Aspartate 4-semialdehyde + Orthophosphate + NADP+ <=> 4-Phospho-L-aspartate + NADPH + H+ (R02291, EC 1.2.1.11). Catalysed by aspartate-semialdehyde dehydrogenase: B9G99_13345.
(3) L-Aspartate 4-semialdehyde <=> L-Homoserine. L-Homoserine + NAD+ <=> L-Aspartate 4-semialdehyde + NADH + H+ (R01773, EC 1.1.1.3). Catalysed by homoserine dehydrogenase: B9G99_03020. Alternatively: L-Homoserine + NADP+ <=> L-Aspartate 4-semialdehyde + NADPH + H+ (R01775, EC 1.1.1.3). Catalysed by homoserine dehydrogenase: B9G99_03020.
(4) L-Homoserine <=> O-Phospho-L-homoserine. ATP + L-Homoserine <=> ADP + O-Phospho-L-homoserine (R01771, EC 2.7.1.39). Catalysed by homoserine kinase type II: B9G99_08625.
(5) O-Phospho-L-homoserine <=> L-Threonine. O-Phospho-L-homoserine + H2O <=> L-Threonine + Orthophosphate (R01466, EC 4.2.3.1). Catalysed by threonine synthase: B9G99_03015.

## Lycopene biosynthesis, geranylgeranyl-PP => lycopene (module M00097, complete in this genome)
(1) Geranylgeranyl diphosphate <=> Prephytoene diphosphate. 2 Geranylgeranyl diphosphate <=> Diphosphate + Prephytoene diphosphate (R02065, EC 2.5.1.32). Catalysed by 15-cis-phytoene synthase: B9G99_16455.
(2) Prephytoene diphosphate <=> 15-cis-Phytoene. Prephytoene diphosphate <=> Diphosphate + 15-cis-Phytoene (R04218, EC 2.5.1.32). Catalysed by 15-cis-phytoene synthase: B9G99_16455.
(3) 15-cis-Phytoene <=> 15,9'-dicis-Phytofluene. Reaction R09653. No gene is listed for this step.
(4) 15,9'-dicis-Phytofluene <=> 9,15,9'-tricis-zeta-Carotene. Reaction R09654. No gene is listed for this step.
(5) 9,15,9'-tricis-zeta-Carotene <=> 9,9'-dicis-zeta-Carotene. Reaction R09655. No gene is listed for this step.
(6) 9,9'-dicis-zeta-Carotene <=> 7,9,9'-tricis-Neurosporene. Reaction R09656. No gene is listed for this step.
(7) 7,9,9'-tricis-Neurosporene <=> 7,9,7',9'-tetracis-Lycopene. Reaction R09658. No gene is listed for this step.
(8) 7,9,7',9'-tetracis-Lycopene <=> Lycopene. Reaction R07512. No gene is listed for this step.
(9) From the product of step 2: 15-cis-Phytoene <=> all-trans-Phytofluene. 15-cis-Phytoene + Acceptor <=> all-trans-Phytofluene + Reduced acceptor (R09692, EC 1.3.99.28, 1.3.99.29, 1.3.99.31). Catalysed by phytoene desaturase: B9G99_16450.
(10) all-trans-Phytofluene <=> all-trans-zeta-Carotene. all-trans-Phytofluene + Acceptor <=> all-trans-zeta-Carotene + Reduced acceptor (R04787, EC 1.3.99.28, 1.3.99.29, 1.3.99.31). Catalysed by phytoene desaturase: B9G99_16450.
(11) all-trans-zeta-Carotene <=> all-trans-Neurosporene. all-trans-zeta-Carotene + Reduced acceptor + Oxygen <=> all-trans-Neurosporene + 2 H2O + Acceptor (R04798, EC 1.3.99.26, 1.3.99.28, 1.3.99.31). Catalysed by phytoene desaturase: B9G99_16450.
(12) all-trans-Neurosporene <=> Lycopene. all-trans-Neurosporene + Reduced acceptor + Oxygen <=> Lycopene + Acceptor + 2 H2O (R04800, EC 1.3.99.26, 1.3.99.31). Catalysed by phytoene desaturase: B9G99_16450.

## Pyrimidine deoxyribonucleotide biosynthesis, UDP => dTTP (module M00938, complete in this genome)
(1) UDP <=> dUDP. Reaction R02018 (B9G99_09730, B9G99_09725), as in step 7 of module M00053.
(2) dUDP <=> dUTP. Reaction R02331 (B9G99_09990), as in step 8 of module M00053.
(3) dUTP <=> dUMP. dUTP + H2O <=> dUMP + Diphosphate (R02100, EC 3.6.1.23). Catalysed by dUTP diphosphatase: B9G99_02850.
(4) dUMP <=> dTMP. dUMP + 5,10-Methylenetetrahydrofolate <=> Dihydrofolate + dTMP (R02101, EC 2.1.1.45). Catalysed by thymidylate synthase: B9G99_01415.
(5) dTMP <=> dTDP. ATP + dTMP <=> ADP + dTDP (R02094, EC 2.7.4.9). Catalysed by dTMP kinase: B9G99_11120, B9G99_14025.
(6) dTDP <=> dTTP. ATP + dTDP <=> ADP + dTTP (R02093, EC 2.7.4.6). Catalysed by nucleoside-diphosphate kinase: B9G99_09990.

## Adenine ribonucleotide degradation, AMP => Urate (module M00958, complete in this genome)
(1) AMP <=> IMP. Reaction R00181. No gene is listed for this step.
(2) IMP <=> Inosine. IMP + H2O <=> Inosine + Orthophosphate (R01126, EC 3.1.3.5). Catalysed by 5'-nucleotidase: B9G99_05365; 5'/3'-nucleotidase: B9G99_01790.
(3) From the substrate of step 1: AMP <=> Adenosine. AMP + H2O <=> Adenosine + Orthophosphate (R00183, EC 3.1.3.5). Catalysed by 5'-nucleotidase: B9G99_05365; 5'/3'-nucleotidase: B9G99_01790.
(4) Adenosine <=> Inosine. Adenosine + H2O <=> Inosine + Ammonia (R01560, EC 3.5.4.4). Catalysed by adenosine deaminase: B9G99_08925; purine-nucleoside/S-methyl-5'-thioadenosine phosphorylase / adenosine deaminase: B9G99_09645.
(5) Inosine <=> Hypoxanthine. Inosine + Orthophosphate <=> Hypoxanthine + alpha-D-Ribose 1-phosphate (R01863, EC 2.4.2.1). Catalysed by purine-nucleoside/S-methyl-5'-thioadenosine phosphorylase / adenosine deaminase: B9G99_09645.
(6) Hypoxanthine <=> Xanthine. Hypoxanthine + NAD+ + H2O <=> Xanthine + NADH + H+ (R01768, EC 1.17.1.4). Catalysed by xanthine dehydrogenase YagR molybdenum-binding subunit: B9G99_08795; xanthine dehydrogenase YagS FAD-binding subunit: B9G99_08790, B9G99_08805; xanthine dehydrogenase small subunit: B9G99_09320; xanthine dehydrogenase large subunit: B9G99_09315; xanthine dehydrogenase YagT iron-sulfur-binding subunit: B9G99_08785, B9G99_08800.
(7) Xanthine <=> Urate. Xanthine + NAD+ + H2O <=> Urate + NADH + H+ (R02103, EC 1.17.1.4). Catalysed by xanthine dehydrogenase YagR molybdenum-binding subunit: B9G99_08795; xanthine dehydrogenase YagS FAD-binding subunit: B9G99_08790, B9G99_08805; xanthine dehydrogenase small subunit: B9G99_09320; xanthine dehydrogenase large subunit: B9G99_09315; xanthine dehydrogenase YagT iron-sulfur-binding subunit: B9G99_08785, B9G99_08800.

## Guanine ribonucleotide biosynthesis, IMP => GDP,GTP (module M00050, complete in this genome)
(1) IMP <=> Xanthosine 5'-phosphate. IMP + NAD+ + H2O <=> Xanthosine 5'-phosphate + NADH + H+ (R01130, EC 1.1.1.205). Catalysed by IMP dehydrogenase: B9G99_11110.
(2) Xanthosine 5'-phosphate <=> GMP. ATP + Xanthosine 5'-phosphate + Ammonia <=> AMP + Diphosphate + GMP (R01230, EC 6.3.5.2). Catalysed by GMP synthase (glutamine-hydrolysing): B9G99_11115. Alternatively: ATP + Xanthosine 5'-phosphate + L-Glutamine + H2O <=> AMP + Diphosphate + GMP + L-Glutamate (R01231, EC 6.3.5.2). Catalysed by GMP synthase (glutamine-hydrolysing): B9G99_11115.
(3) GMP <=> GDP. ATP + GMP <=> ADP + GDP (R00332, EC 2.7.4.8). Catalysed by guanylate kinase: B9G99_05880.
(4) GDP <=> GTP. ATP + GDP <=> ADP + GTP (R00330, EC 2.7.4.6). Catalysed by nucleoside-diphosphate kinase: B9G99_09990.

## Pyrimidine ribonucleotide biosynthesis, UMP => UDP/UTP,CDP/CTP (module M00052, complete in this genome)
(1) UMP <=> UDP. ATP + UMP <=> ADP + UDP (R00158, EC 2.7.4.22). Catalysed by uridylate kinase: B9G99_02715.
(2) UDP <=> UTP. ATP + UDP <=> ADP + UTP (R00156, EC 2.7.4.6). Catalysed by nucleoside-diphosphate kinase: B9G99_09990.
(3) UTP <=> CTP. ATP + UTP + Ammonia <=> ADP + Orthophosphate + CTP (R00571, EC 6.3.4.2). Catalysed by CTP synthase: pyrG (B9G99_10915). Alternatively: ATP + UTP + L-Glutamine + H2O <=> ADP + Orthophosphate + CTP + L-Glutamate (R00573, EC 6.3.4.2). Catalysed by CTP synthase: pyrG.
(4) CTP <=> CDP. ATP + CDP <=> ADP + CTP (R00570, EC 2.7.4.6). Catalysed by nucleoside-diphosphate kinase: B9G99_09990.

## Ectoine biosynthesis, aspartate => ectoine (module M00033, complete in this genome)
(1) L-Aspartate <=> 4-Phospho-L-aspartate. Reaction R00480 (B9G99_10960), as in step 1 of module M00018.
(2) 4-Phospho-L-aspartate <=> L-Aspartate 4-semialdehyde. Reaction R02291 (B9G99_13345), as in step 2 of module M00018.
(3) L-Aspartate 4-semialdehyde <=> L-2,4-Diaminobutanoate. L-Glutamate + L-Aspartate 4-semialdehyde <=> 2-Oxoglutarate + L-2,4-Diaminobutanoate (R06977, EC 2.6.1.76). Catalysed by diaminobutyrate-2-oxoglutarate transaminase: B9G99_14745.
(4) L-2,4-Diaminobutanoate <=> N(gamma)-Acetyldiaminobutyrate. L-2,4-Diaminobutanoate + Acetyl-CoA <=> N(gamma)-Acetyldiaminobutyrate + CoA (R06978, EC 2.3.1.178). Catalysed by L-2,4-diaminobutyric acid acetyltransferase: B9G99_14750.
(5) N(gamma)-Acetyldiaminobutyrate <=> Ectoine. N(gamma)-Acetyldiaminobutyrate <=> H2O + Ectoine (R06979, EC 4.2.1.108). Catalysed by L-ectoine synthase: B9G99_14740.

## ADP-LDmanHep biosynthesis, sedoheptulose-7P => ADP-LDmanHep (module M00064, complete in this genome)
(1) Sedoheptulose 7-phosphate <=> D-glycero-beta-D-manno-Heptose 7-phosphate (R05645, EC 5.3.1.28). Catalysed by D-sedoheptulose 7-phosphate isomerase: B9G99_16230.
(2) D-glycero-beta-D-manno-Heptose 7-phosphate <=> D-glycero-beta-D-manno-Heptose 1,7-bisphosphate. ATP + D-glycero-beta-D-manno-Heptose 7-phosphate <=> ADP + D-glycero-beta-D-manno-Heptose 1,7-bisphosphate (R05646, EC 2.7.1.167). Catalysed by D-beta-D-heptose 7-phosphate kinase / D-beta-D-heptose 1-phosphate adenosyltransferase: B9G99_06950.
(3) D-glycero-beta-D-manno-Heptose 1,7-bisphosphate <=> D-glycero-beta-D-manno-Heptose 1-phosphate. D-glycero-beta-D-manno-Heptose 1,7-bisphosphate + H2O <=> D-glycero-beta-D-manno-Heptose 1-phosphate + Orthophosphate (R05647, EC 3.1.3.82). Catalysed by D-glycero-D-manno-heptose 1,7-bisphosphate phosphatase: B9G99_06845.
(4) D-glycero-beta-D-manno-Heptose 1-phosphate <=> ADP-D-glycero-beta-D-manno-heptose. ATP + D-glycero-beta-D-manno-Heptose 1-phosphate <=> Diphosphate + ADP-D-glycero-beta-D-manno-heptose (R05644, EC 2.7.7.70). Catalysed by D-beta-D-heptose 7-phosphate kinase / D-beta-D-heptose 1-phosphate adenosyltransferase: B9G99_06950.
(5) ADP-D-glycero-beta-D-manno-heptose <=> ADP-L-glycero-beta-D-manno-heptose (R05176, EC 5.1.3.20). Catalysed by ADP-L-glycero-D-manno-heptose 6-epimerase: B9G99_06905.

## Coenzyme A biosynthesis, pantothenate => CoA (module M00120, complete in this genome)
(1) Pantothenate <=> D-4'-Phosphopantothenate. ATP + Pantothenate <=> ADP + D-4'-Phosphopantothenate (R03018, EC 2.7.1.33). Catalysed by type III pantothenate kinase: B9G99_03690.
(2) D-4'-Phosphopantothenate <=> (R)-4'-Phosphopantothenoyl-L-cysteine. CTP + D-4'-Phosphopantothenate + L-Cysteine <=> CMP + Diphosphate + (R)-4'-Phosphopantothenoyl-L-cysteine (R04231, EC 6.3.2.5). Catalysed by phosphopantothenoylcysteine decarboxylase / phosphopantothenate---cysteine ligase: B9G99_02845.
(3) (R)-4'-Phosphopantothenoyl-L-cysteine <=> Pantetheine 4'-phosphate. (R)-4'-Phosphopantothenoyl-L-cysteine <=> Pantetheine 4'-phosphate + CO2 (R03269, EC 4.1.1.36). Catalysed by phosphopantothenoylcysteine decarboxylase / phosphopantothenate---cysteine ligase: B9G99_02845.
(4) Pantetheine 4'-phosphate <=> Dephospho-CoA. ATP + Pantetheine 4'-phosphate <=> Diphosphate + Dephospho-CoA (R03035, EC 2.7.7.3). Catalysed by pantetheine-phosphate adenylyltransferase: B9G99_09430.
(5) Dephospho-CoA <=> CoA. ATP + Dephospho-CoA <=> ADP + CoA (R00130, EC 2.7.1.24). Catalysed by dephospho-CoA kinase: B9G99_16105.

## Biotin biosynthesis, pimeloyl-ACP/CoA => biotin (module M00123, complete in this genome)
(1) Pimeloyl-[acyl-carrier protein] <=> 8-Amino-7-oxononanoate. Pimeloyl-[acyl-carrier protein] + L-Alanine <=> 8-Amino-7-oxononanoate + Acyl-carrier protein + CO2 (R10124, EC 2.3.1.47). Catalysed by 8-amino-7-oxononanoate synthase: B9G99_04950.
(2) New starting compound: Pimeloyl-CoA <=> 8-Amino-7-oxononanoate. Pimeloyl-CoA + L-Alanine <=> 8-Amino-7-oxononanoate + CoA + CO2 (R03210, EC 2.3.1.47). Catalysed by 8-amino-7-oxononanoate synthase: B9G99_04950.
(3) 8-Amino-7-oxononanoate <=> 7,8-Diaminononanoate. S-Adenosyl-L-methionine + 8-Amino-7-oxononanoate <=> S-Adenosyl-4-methylthio-2-oxobutanoate + 7,8-Diaminononanoate (R03231, EC 2.6.1.62). Catalysed by adenosylmethionine---8-amino-7-oxononanoate aminotransferase: B9G99_04970.
(4) 7,8-Diaminononanoate <=> Dethiobiotin. ATP + 7,8-Diaminononanoate + CO2 <=> ADP + Orthophosphate + Dethiobiotin (R03182, EC 6.3.3.3). Catalysed by dethiobiotin synthetase: B9G99_04965.
(5) Dethiobiotin <=> Biotin. Dethiobiotin + Sulfur donor + 2 S-Adenosyl-L-methionine + 2 e- + 2 H+ <=> Biotin + 2 L-Methionine + 2 5'-Deoxyadenosine (R01078, EC 2.8.1.6). Catalysed by biotin synthase: B9G99_04945.

## Galactonate degradation, De Ley-Doudoroff pathway, galactonate => glycerate-3P (module M00552, complete in this genome)
(1) D-Galactonate <=> 2-Dehydro-3-deoxy-D-galactonate. D-Galactonate <=> 2-Dehydro-3-deoxy-D-galactonate + H2O (R03033, EC 4.2.1.6). Catalysed by galactonate dehydratase: B9G99_05065.
(2) 2-Dehydro-3-deoxy-D-galactonate <=> 2-Dehydro-3-deoxy-6-phospho-D-galactonate. ATP + 2-Dehydro-3-deoxy-D-galactonate <=> ADP + 2-Dehydro-3-deoxy-6-phospho-D-galactonate (R03387, EC 2.7.1.58). Catalysed by 2-dehydro-3-deoxygalactonokinase: B9G99_05075.
(3) 2-Dehydro-3-deoxy-6-phospho-D-galactonate <=> D-Glyceraldehyde 3-phosphate. 2-Dehydro-3-deoxy-6-phospho-D-galactonate <=> Pyruvate + D-Glyceraldehyde 3-phosphate (R01064, EC 4.1.2.21). Catalysed by 2-dehydro-3-deoxyphosphogalactonate aldolase: B9G99_05070.
(4) D-Glyceraldehyde 3-phosphate <=> 3-Phospho-D-glyceroyl phosphate. Reaction R01061 (B9G99_02105, B9G99_13835), as in step 6 of module M00001.
(5) 3-Phospho-D-glyceroyl phosphate <=> 3-Phospho-D-glycerate. Reaction R01512 (B9G99_04400), as in step 7 of module M00001.

## Molybdenum cofactor biosynthesis, GTP => molybdenum cofactor (module M00880, complete in this genome)
(1) GTP <=> (8S)-3',8-Cyclo-7,8-dihydroguanosine 5'-triphosphate. GTP + S-Adenosyl-L-methionine + Reduced acceptor <=> (8S)-3',8-Cyclo-7,8-dihydroguanosine 5'-triphosphate + 5'-Deoxyadenosine + L-Methionine + Acceptor (R09394, EC 4.1.99.22). Catalysed by GTP 3',8-cyclase: B9G99_15520.
